One subsystem of Escherichia_coli_O157:H7_str._Sakai_Metacyc (JunGeng/Microbiota-D3), a genome-scale metabolic model of Escherichia coli O157:H7 str. Sakai: 3 reactions and 3 genes.

1. methylmalonyl-CoA decarboxylase
   (R)-methylmalonyl-CoA + H+ → CO2 + propanoyl-CoA  (system)
   Genes: scpB [NP_311816.2]

2. propionyl-CoA:succinate CoA transferase
   propanoyl-CoA + succinate ⇌ propanoate + succinyl-CoA  (system)
   Genes: scpC [NP_311817.1]

3. methylmalonyl-CoA mutase, EC 5.4.99.2
   (R)-methylmalonyl-CoA ⇌ succinyl-CoA  (system)
   Genes: scpA [NP_311814.1]

Genes: scpB, scpC, scpA

Subsystem: conversion of succinate to propanoate